One subsystem of AGORA2 Streptococcus agalactiae FSL S3 603, a genome-scale metabolic model of Streptococcus agalactiae FSL S3 603, version 2.01: 5 reactions and 7 genes.

reaction | equation | compartment | EC | gene rule | PMID
3-Ethylmalate glyoxylate-lyase (CoA-butanoylating) | 3-Ethylmalate + Coenzyme A + proton <=> Butanoyl-CoA + glyoxylate + Water | cytosol | - | WP_000586353.1 | -
Glycolate dehydrogenase (NAD) | glyoxylate + proton + Nicotinamide adenine dinucleotide - reduced => glycolate + Nicotinamide adenine dinucleotide | cytosol | 1.1.1.26 | (SAG0030_RS116435 and SAG0030_RS116435) or SAG0030_RS116435 | -
Glycolate Dehydrogenase (NADP) | glyoxylate + proton + Nicotinamide adenine dinucleotide phosphate - reduced => glycolate + Nicotinamide adenine dinucleotide phosphate | cytosol | 1.1.1.79 | SAG0030_RS116435 and SAG0030_RS116435 | -
Glycoaldehyde:CO2 ligase | Carbon dioxide + glycolaldehyde => proton + 3-hydroxypyruvate | cytosol | 4.1.1.40 | WP_000660664.1 or SAG0030_RS120490 | -
hydroxypyruvate isomerase | 3-hydroxypyruvate <=> 2-Hydroxy-3-oxopropanoate | cytosol | 5.3.1.22 | WP_000686152.1 or WP_000974604.1 or WP_000686159.1 | -

Subsystem: Glyoxylate and dicarboxylate metabolism